# De Novo Triacylglycerol Biosynthesis TG(22:0/13:0/i-21:0) (SMP0036059, PW036961)

Organism: Homo sapiens
Category: Metabolic

## Steps
1. NADH + Dihydroxyacetone phosphate + Hydrogen Ion => NAD + Glycerol 3-phosphate; catalysed by Glycerol-3-phosphate dehydrogenase [NAD(+)], cytoplasmic (GPD1)
2. Docosanoyl-CoA + Glycerol 3-phosphate => Coenzyme A + LPA(22:0/0:0); catalysed by Glycerol-3-phosphate acyltransferase 1, mitochondrial (GPAM)
3. Tridecanoyl-CoA + LPA(22:0/0:0) => Coenzyme A + PA(22:0/13:0); catalysed by 1-acyl-sn-glycerol-3-phosphate acyltransferase alpha (AGPAT1)
4. PA(22:0/13:0) + Water => Phosphate + DG(22:0/13:0/0:0); catalysed by Phosphatidate phosphatase LPIN1 (LPIN1)
5. Isoheneicosanoyl-CoA + DG(22:0/13:0/0:0) => Coenzyme A + TG(22:0/13:0/i-21:0); catalysed by Diacylglycerol O-acyltransferase 1 (DGAT1)

## Linked pathways
Glycolysis via Dihydroxyacetone phosphate

## Proteins
Glycerol-3-phosphate acyltransferase 1, mitochondrial (GPAM, Q9HCL2); Glycerol-3-phosphate dehydrogenase [NAD(+)], cytoplasmic (GPD1, P21695); 1-acyl-sn-glycerol-3-phosphate acyltransferase alpha (AGPAT1, Q99943); Diacylglycerol O-acyltransferase 1 (DGAT1, O75907); Phosphatidate phosphatase LPIN1 (LPIN1, Q14693)

## Metabolites
Coenzyme A; DG(22:0/13:0/0:0); Dihydroxyacetone phosphate; Docosanoyl-CoA; Glycerol 3-phosphate; Hydrogen Ion; Isoheneicosanoyl-CoA; LPA(22:0/0:0); NAD; NADH; PA(22:0/13:0); Phosphate; TG(22:0/13:0/i-21:0); Tridecanoyl-CoA; Water

## Summary
A triglyceride (TG, triacylglycerol, TAG, or triacylglyceride) is an ester derived from glycerol and three fatty acids. Triglycerides are the main constituents of body fat in humans and other animals, as well as vegetable fat. They are also present in the blood to enable the bidirectional transference of adipose fat and blood glucose from the liver, and are a major component of human skin oils. (Wikipedia) De novo biosynthesis of triglycerides is also known as the phosphatidic acid pathway, and it is mainly associated with the liver and adipose tissue. All membrane-localized enzymes are coloured dark green in the image. First, dihydroxyacetone phosphate (or glycerone phosphate) from glycolysis is used by the cytosolic enzyme glycerol-3-phosphate dehydrogenase [NAD(+)] to synthesize sn-glycerol 3-phosphate. Second, the mitochondrial outer membrane enzyme glycerol-3-phosphate acyltransferase esterifies an acyl-group to the sn-1 position of sn-glycerol 3-phosphate to form 1-acyl-sn-glycerol 3-phosphate (lysophosphatidic acid or LPA). The next three steps are localized to the endoplasmic reticulum membrane. The enzyme 1-acyl-sn-glycerol-3-phosphate acyltransferase converts LPA into phosphatidic acid (1,2-diacyl-sn-glycerol 3-phosphate) by esterifying an acyl-group to the sn-2 position of the glycerol backbone. Next, magnesium-dependent phosphatidate phosphatase catalyzes the conversion of phosphatidic acid into diacylglycerol. Last, the enzyme diacylglycerol O-acyltransferase synthesizes triacylglycerol from diacylglycerol and a fatty acyl-CoA.

## References
PMID 18238778, PMID 21873652, PMID 16214399, PMID 8944226, PMID 24549054, PMID 7772607, PMID 14702039, PMID 17974005